The Consensus Genome-Scale Metabolic Model of Yeast (hongzhonglu/yeast_GEM_multi_omics_analysis): Tyrosine metabolism
Organism: Saccharomyces cerevisiae S288C
33 reactions and 19 genes.

- acetaldehyde + H+ + NADH → ethanol + NAD in the mitochondrion. mitochondrial alcohol dehydrogenase (EC 1.1.1.1), encoded by ADH4 [YGL256W] or ADH3 [YMR083W].
- 2-methylbutanal + H+ + NADH → 2-methylbutanol + NAD in the cytoplasm. aldehyde dehydrogenase (2-methylbutanol, NAD) (EC 1.1.1.-, 1.1.1.1, 1.1.1.284), encoded by ADH5 [YBR145W] or SFA1 [YDL168W] or ADH1 [YOL086C].
- 2-methylbutanal + H+ + NADH → 2-methylbutanol + NAD in the mitochondrion. aldehyde dehydrogenase (2-methylbutanol, NAD) (EC 1.1.1.1), encoded by ADH4 [YGL256W] or ADH3 [YMR083W].
- H+ + NADH + phenylacetaldehyde → 2-phenylethanol + NAD in the cytoplasm. aldehyde dehydrogenase (2-phenylethanol, NAD) (EC 1.1.1.-, 1.1.1.1, 1.1.1.284), encoded by ADH5 [YBR145W] or SFA1 [YDL168W] or ADH1 [YOL086C].
- H+ + NADH + phenylacetaldehyde → 2-phenylethanol + NAD in the mitochondrion. aldehyde dehydrogenase (2-phenylethanol, NAD) (EC 1.1.1.1), encoded by ADH4 [YGL256W] or ADH3 [YMR083W].
- 3-aminopropanal + H2O + NAD → beta-alanine + 2 H+ + NADH in the cytoplasm. aldehyde dehydrogenase (3-aminopropanal, NAD) (EC 1.2.1.3), encoded by HFD1 [YMR110C] or ALD3 [YMR169C] or ALD2 [YMR170C].
- 3-methylbutanal + H+ + NADH → isoamylol + NAD in the cytoplasm. aldehyde dehydrogenase (isoamyl alcohol, NAD) (EC 1.1.1.-, 1.1.1.1, 1.1.1.284), encoded by ADH5 [YBR145W] or SFA1 [YDL168W] or ADH1 [YOL086C].
- 3-methylbutanal + H+ + NADH → isoamylol + NAD in the mitochondrion. aldehyde dehydrogenase (isoamyl alcohol, NAD) (EC 1.1.1.1), encoded by ADH4 [YGL256W] or ADH3 [YMR083W].
- H+ + isobutyraldehyde + NADH → isobutanol + NAD in the cytoplasm. aldehyde dehydrogenase (isobutyl alcohol, NAD) (EC 1.1.1.-, 1.1.1.1, 1.1.1.284), encoded by ADH5 [YBR145W] or SFA1 [YDL168W] or ADH1 [YOL086C].
- H+ + isobutyraldehyde + NADH → isobutanol + NAD in the mitochondrion. aldehyde dehydrogenase (isobutyl alcohol, NAD) (EC 1.1.1.1), encoded by ADH4 [YGL256W] or ADH3 [YMR083W].
- H2O + NAD + phenylacetaldehyde → 2 H+ + NADH + phenylacetic acid in the cytoplasm. aldehyde dehydrogenase (phenylacetaldehyde, NAD) (EC 1.2.1.3), encoded by ALD3 [YMR169C] or ALD2 [YMR170C].
- H+ + indol-3-ylacetaldehyde + NADH → NAD + tryptophol in the cytoplasm. aldehyde dehydrogenase (tryptophol, NAD) (EC 1.1.1.-, 1.1.1.1, 1.1.1.284), encoded by ADH5 [YBR145W] or SFA1 [YDL168W] or ADH1 [YOL086C].
- H+ + indol-3-ylacetaldehyde + NADH → NAD + tryptophol in the mitochondrion. aldehyde dehydrogenase (tryptophol, NAD) (EC 1.1.1.1), encoded by ADH4 [YGL256W] or ADH3 [YMR083W].
- formaldehyde + glutathione + NAD → H+ + NADH + S-formylglutathione in the cytoplasm. formaldehyde dehydrogenase (EC 1.1.1.-, 1.1.1.1, 1.1.1.284), encoded by SFA1 [YDL168W].
- H2O + NADP(+) + succinic semialdehyde → 2 H+ + NADPH + succinate in the cytoplasm. succinate-semialdehyde dehydrogenase (NADP) (EC 1.2.1.16), encoded by UGA2 [YBR006W].
- 2-oxoadipic acid + L-glutamate ⇌ 2-oxoglutarate + L-2-aminoadipate in the cytoplasm. 2-aminoadipate transaminase (EC 2.6.1.39, 2.6.1.57, 2.6.1.7), encoded by YER152C or ARO8 [YGL202W] or BNA3 [YJL060W].
- 2-oxoglutarate + L-aspartate ⇌ L-glutamate + oxaloacetate in the cytoplasm. aspartate transaminase (EC 2.6.1.1), encoded by AAT2 [YLR027C].
- 3-(imidazol-4-yl)-2-oxopropyl dihydrogen phosphate + L-glutamate → 2-oxoglutarate + L-histidinol phosphate in the cytoplasm. histidinol-phosphate transaminase (EC 2.6.1.9), encoded by HIS5 [YIL116W].
- 2-oxoglutarate + erythro-4-hydroxy-L-glutamic acid → 4-hydroxy-2-oxoglutarate + L-glutamate in the cytoplasm. L-erythro-4-hydroxyglutamate:2-oxoglutarate aminotransferase (EC 2.6.1.1), encoded by AAT2 [YLR027C].
- 2-oxoglutarate + L-phenylalanine ⇌ keto-phenylpyruvate + L-glutamate in the cytoplasm. phenylalanine transaminase (EC 2.6.1.39, 2.6.1.57), encoded by ARO8 [YGL202W].
- L-phenylalanine + pyruvate ⇌ keto-phenylpyruvate + L-alanine in the cytoplasm. phenylalanine transaminase (EC 2.6.1.57, 2.6.1.7), encoded by ARO9 [YHR137W].
- keto-phenylpyruvate + L-tryptophan → indole-3-pyruvate + L-phenylalanine in the cytoplasm. tryptophan transaminase (EC 2.6.1.57, 2.6.1.7), encoded by ARO9 [YHR137W].
- 3-(4-hydroxyphenyl)pyruvate + L-alanine ⇌ L-tyrosine + pyruvate in the cytoplasm. tyrosine transaminase (EC 2.6.1.57, 2.6.1.7), encoded by ARO9 [YHR137W].
- 3-(4-hydroxyphenyl)pyruvate + L-glutamate ⇌ 2-oxoglutarate + L-tyrosine in the cytoplasm. tyrosine transaminase (EC 2.6.1.39, 2.6.1.57), encoded by ARO8 [YGL202W].
- 2-oxoglutarate + L-tryptophan → indole-3-pyruvate + L-glutamate in the cytoplasm. tryptophan transaminase (EC 2.6.1.39, 2.6.1.57), encoded by ARO8 [YGL202W].
- ethanol + NAD → acetaldehyde + H+ + NADH in the cytoplasm. alcohol dehydrogenase (ethanol to acetaldehyde) (EC 1.1.1.1), encoded by ADH2 [YMR303C].
- acetaldehyde + H+ + NADH → ethanol + NAD in the cytoplasm. alcohol dehydrogenase, (acetaldehyde to ethanol) (EC 1.1.1.1), encoded by ADH5 [YBR145W] or ADH1 [YOL086C].
- acetaldehyde + H2O + NAD → acetate + H+ + NADH in the cytoplasm. acetaldehyde dehydrogenase (EC 1.2.1.3), encoded by HFD1 [YMR110C] or ALD2 [YMR170C] or ALD5 [YER073W] or ALD4 [YOR374W].
- L-glutamate + oxaloacetate → 2-oxoglutarate + L-aspartate in the mitochondrion. aspartate transaminase (EC 2.6.1.1), encoded by AAT1 [YKL106W].
- 2-oxoglutarate + erythro-4-hydroxy-L-glutamic acid → 4-hydroxy-2-oxoglutarate + L-glutamate in the mitochondrion. L-erythro-4-hydroxyglutamate:2-oxoglutarate aminotransferase (EC 2.6.1.1), encoded by AAT1 [YKL106W].
- 2-oxoglutarate + L-aspartate ⇌ L-glutamate + oxaloacetate in the peroxisome. aspartate transaminase (EC 2.6.1.1), encoded by AAT2 [YLR027C].
- 3-(4-hydroxyphenyl)pyruvate + L-glutamate → 2-oxoglutarate + L-tyrosine in the peroxisome. tyrosine transaminase (EC 2.6.1.1), encoded by AAT2 [YLR027C].
- 2-oxoglutarate + erythro-4-hydroxy-L-glutamic acid → 4-hydroxy-2-oxoglutarate + L-glutamate in the peroxisome. L-erythro-4-hydroxyglutamate:2-oxoglutarate aminotransferase (EC 2.6.1.1), encoded by AAT2 [YLR027C].

Genes: YER152C, ARO8, BNA3, ADH2, ADH4, ADH3, ADH5, SFA1, ADH1, HFD1, ALD3, ALD2, AAT2, AAT1, HIS5, UGA2, ALD5, ALD4, ARO9